767031.3 (emmamglass/PATHGENN): Fructose and mannose metabolism
Organism: Prevotella denticola F0289
10 reactions and 15 genes.
The model file names no subsystems; reactions are grouped by the subsystem or pathway that their identifiers have in BiGG, VMH, KEGG or MetaCyc, so a group may be only a fragment of its pathway.
Gene identifiers with a prefix, such as pdn:HMPREF9137_0672, appear to be sequence matches in KEGG and can belong to other species.

reaction | equation | compartment | EC | gene rule | PMID
beta-D-Fructan fructohydrolase | Levan + H2O ⇌ D-Fructose | cytosol | 3.2.1.80 | pdn:HMPREF9137_0672 | -
ATP:D-fructose 6-phosphotransferase | ATP + D-Fructose ⇌ ADP + H+ + 6-O-phosphonato-beta-D-fructofuranose | cytosol | 2.7.1.1, 2.7.1.4 | pdn:HMPREF9137_0678 or pdn:HMPREF9137_0674 | -
Diphosphate:Beta-D-Fructose-6-Phosphate 1-Phosphotransferase | PPi + 6-O-phosphonato-beta-D-fructofuranose ⇌ Phosphate + H+ + 1,6-di-O-phosphonato-beta-D-fructofuranose | cytosol | 2.7.1.90 | pdn:HMPREF9137_2359 | -
D-mannose-6-phosphate aldose-ketose-isomerase | D-mannose-6-phosphate ⇌ 6-O-phosphonato-beta-D-fructofuranose | cytosol | 5.3.1.8 | pdn:HMPREF9137_2232 | -
Mannose-1-Phosphate Guanylyltransferase | D-Mannose1-phosphate + GTP → GDP-mannose + PPi | cytosol | 2.7.7.13 | ful:C4N20_04100 or pdn:HMPREF9137_2196 or pmuc:ING2E5A_0838 or pdn:HMPREF9137_0385 | -
GDP-D-mannose 4,6-dehydratase | GDP-mannose → H2O + GDP-4-dehydro-D-rhamnose | cytosol | 4.2.1.47 | pdn:HMPREF9137_1290 | -
GDP-L-fucose synthase | GDP-4-dehydro-D-rhamnose + NADPH + H+ ⇌ GDP-L-fucose + NADP | cytosol | 1.1.1.271 | pdn:HMPREF9137_1289 | -
D-Allose-6-Phosphate Aldose-Ketose-Isomerase | D-Allose 6-phosphate ⇌ Allulose 6-phosphate | cytosol | 5.3.1.- | pcay:FRD00_24375 or pdn:HMPREF9137_1889 | -
D-Mannose 6-phosphate 1,6-phosphomutase | D-Mannose1-phosphate ⇌ D-mannose-6-phosphate | cytosol | 5.4.2.8 | pdn:HMPREF9137_1513 | -
D-Fructose 1-phosphate D-glyceraldehyde-3-phosphate-lyase | D-fructose-1-phosphate ⇌ D-Glyceraldehyde + Glycerone-phosphate | cytosol | 4.1.2.13 | pdn:HMPREF9137_0052 | -